A KEGG organism pathway
Organism: Streptococcus agalactiae A909 (serotype Ia) (Prokaryotes > Bacteria > Bacilli > Streptococcus)
Genes are placed on KEGG's reference pathway by orthology. The organism may not use every step.

## Reactions
* Acrylamide => Acrylic acid. Acrylic acid + Ammonia <=> Acrylamide + H2O (R05551, EC 3.5.1.4). Catalysed by amidase: SAK_1504, SAK_1626.
* 3-Vinylcatechol => 2-Hydroxy-6-oxoocta-2,4,7-trienoate. 3-Vinylcatechol + Oxygen <=> 2-Hydroxy-6-oxoocta-2,4,7-trienoate (R05404, EC 1.13.11.2). Catalysed by catechol 2,3-dioxygenase: SAK_2019.
* 2-Phenylacetamide => Phenylacetic acid. 2-Phenylacetamide + H2O <=> Phenylacetic acid + Ammonia (R02540, EC 3.5.1.4). Catalysed by amidase: SAK_1504, SAK_1626.

This pathway is Styrene degradation - Streptococcus agalactiae A909 (serotype Ia).
KEGG pathway sak00643
Class: Metabolism > Xenobiotics biodegradation and metabolism
